PHAs Metabolism in an organism or community that the file does not name
Subsystem of SRR9206082.asm1 (Gibbons-Lab/2021_microbiome_course_data), a genome-scale metabolic model of an organism or community that the file does not name. It holds 95 reactions and 3 genes.
The model file names no subsystems; reactions are grouped by the subsystem or pathway that their identifiers have in BiGG, VMH, KEGG or MetaCyc, so a group may be only a fragment of its pathway.

- (R)-3-Hydroxyoctanoyl-[acyl-carrier protein] + Coenzyme A <-> Acyl carrier protein + (R)-Hydroxyoctanoyl-CoA in the cytosol. 3 Hydroxyacyl ACPCoA Transacylase, no gene assigned.
- (R)-Hydroxyoctanoyl-CoA <-> H2O + Trans-Oct-2-enoyl-CoA in the cytosol. 3 hydroxyacyl Coa dehydratase   3R  3 hydroxyoctanoyl CoA, encoded by k141_38_9.
- (R)-Hydroxyoctanoyl-CoA + H2O -> 3 hydroxyoctanoic acid + Coenzyme A + H+ in the cytosol. R hydroxy acyl CoA thioesterase  C80, no gene assigned.
- 3 hydroxyoctanoic acid + ATP + Coenzyme A -> (R)-Hydroxyoctanoyl-CoA + AMP + Diphosphate in the cytosol. R 3 Hydroxyacid Acyl CoA Synthetase  C80, encoded by k141_910_23.
- 3-Oxooctanoyl-CoA + H+ + Nicotinamide adenine dinucleotide phosphate - reduced <-> (R)-Hydroxyoctanoyl-CoA + Nicotinamide adenine dinucleotide phosphate in the cytosol. 3R  3 Hydroxyacyl CoANADP oxidoreductase (EC 1.1.1.36), encoded by k141_487_36.
- ATP + (R)-3-Hydroxybutanoate + Coenzyme A -> (R)-3-Hydroxybutyryl-CoA + AMP + Diphosphate in the cytosol. R 3 Hydroxyacid Acyl CoA Synthetase  C40, encoded by k141_910_23.
- 3-Oxodecanoyl-CoA + H+ + Nicotinamide adenine dinucleotide phosphate - reduced <-> (R)-Hydroxydecanoyl-CoA + Nicotinamide adenine dinucleotide phosphate in the cytosol. 3R  3 Hydroxyacyl CoANADP oxidoreductase (EC 1.1.1.36), encoded by k141_487_36.
- (R)-Hydroxydecanoyl-CoA <-> Trans-Dec-2-enoyl-CoA + H2O in the cytosol. 3 hydroxyacyl Coa dehydratase   3R  3 hydroxydecanoyl CoA, encoded by k141_38_9.
- (R)-Hydroxydecanoyl-CoA + H2O -> 3 hydroxydecanoic acid + Coenzyme A + H+ in the cytosol. R hydroxy acyl CoA thioesterase  C100, no gene assigned.
- 3 hydroxydecanoic acid + ATP + Coenzyme A -> (R)-Hydroxydecanoyl-CoA + AMP + Diphosphate in the cytosol. R 3 Hydroxyacid Acyl CoA Synthetase  C100, encoded by k141_910_23.
- 3 oxo 4Z decenoyl CoA + H+ + Nicotinamide adenine dinucleotide phosphate - reduced <-> 3 Hydroxy 4Z decenoyl CoA + Nicotinamide adenine dinucleotide phosphate in the cytosol. 3R  3 Hydroxyacyl CoANADP oxidoreductase, encoded by k141_487_36.
- 3 Hydroxy 4Z decenoyl CoA <-> 2 trans 4 cis decadienoyl CoA + H2O in the cytosol. 3 hydroxyacyl Coa dehydratase   R  3 hydroxy  4Z  decenyl CoA, encoded by k141_38_9.
- 3 Hydroxy 4Z decenoyl CoA + H2O -> 3 Hydroxy 4Z decenic acid + Coenzyme A + H+ in the cytosol. R hydroxy phenyl acyl CoA thioesterase  C101, no gene assigned.
- 3 Hydroxy 4Z decenic acid + ATP + Coenzyme A -> 3 Hydroxy 4Z decenoyl CoA + AMP + Diphosphate in the cytosol. R 3 Hydroxyacid Acyl CoA Synthetase  C101, encoded by k141_910_23.
- 3-Oxododecanoyl-CoA + H+ + Nicotinamide adenine dinucleotide phosphate - reduced <-> (R)-3-Hydroxydodecanoyl-CoA + Nicotinamide adenine dinucleotide phosphate in the cytosol. R  Hydroxyacyl CoANADP oxidoreductase, encoded by k141_487_36.
- (R)-3-Hydroxydodecanoyl-CoA <-> Trans-Dodec-2-enoyl-CoA + H2O in the cytosol. 3 hydroxyacyl Coa dehydratase   3R  3 hydroxydodecanoyl CoA, encoded by k141_38_9.
- (R)-3-Hydroxydodecanoyl-CoA + H2O -> 3 Hydroxydodecanoic acid + Coenzyme A + H+ in the cytosol. R hydroxy acyl CoA thioesterase  C120, no gene assigned.
- 3 Hydroxydodecanoic acid + ATP + Coenzyme A -> (R)-3-Hydroxydodecanoyl-CoA + AMP + Diphosphate in the cytosol. R 3 Hydroxyacid Acyl CoA Synthetase  C120, encoded by k141_910_23.
- 3 oxo 5Z dodedecenyl CoA + H+ + Nicotinamide adenine dinucleotide phosphate - reduced <-> (R)-Hydroxydodecanoyl-5-en-CoA + Nicotinamide adenine dinucleotide phosphate in the cytosol. R  Hydroxyacyl CoANADP oxidoreductase, encoded by k141_487_36.
- (R)-Hydroxydodecanoyl-5-en-CoA <-> Trans cis dodedeca 2 5 dienoyl CoA + H2O in the cytosol. 3 hydroxyacyl Coa dehydratase   3R  3 hydroxy  5Z  dodedecenyl CoA, encoded by k141_38_9.
- (R)-Hydroxydodecanoyl-5-en-CoA + H2O -> 3 Hydroxydodecanoic 5 en acid + Coenzyme A + H+ in the cytosol. R hydroxy acyl CoA thioesterase  C121, no gene assigned.
- 3 Hydroxydodecanoic 5 en acid + ATP + Coenzyme A -> (R)-Hydroxydodecanoyl-5-en-CoA + AMP + Diphosphate in the cytosol. R 3 Hydroxyacid Acyl CoA Synthetase  C121, encoded by k141_910_23.
- 3 oxo 6Z dodedecenyl CoA + H+ + Nicotinamide adenine dinucleotide phosphate - reduced <-> 3 hydroxy 6Z dodedecenyl CoA + Nicotinamide adenine dinucleotide phosphate in the cytosol. R  Hydroxyacyl CoANADP oxidoreductase, encoded by k141_487_36.
- 3 hydroxy 6Z dodedecenyl CoA <-> Trans cis dodedec 2 6 dienoyl CoA + H2O in the cytosol. 3 hydroxyacyl Coa dehydratase   R  3 hydroxy  6Z  dodedecenyl CoA, encoded by k141_38_9.
- 3 hydroxy 6Z dodedecenyl CoA + H2O -> 3 Hydroxydodecanoic 6 en acid + Coenzyme A + H+ in the cytosol. R hydroxy acyl CoA thioesterase  C121d6, no gene assigned.
- 3 Hydroxydodecanoic 6 en acid + ATP + Coenzyme A -> 3 hydroxy 6Z dodedecenyl CoA + AMP + Diphosphate in the cytosol. R 3 Hydroxyacid Acyl CoA Synthetase  C121d6, encoded by k141_910_23.
- 3-Oxotetradecanoyl-CoA + H+ + Nicotinamide adenine dinucleotide phosphate - reduced <-> (R)-3-hydroxytetradecanoyl-coa + Nicotinamide adenine dinucleotide phosphate in the cytosol. 3R  3 Hydroxyacyl CoANADP oxidoreductase (EC 1.1.1.36), encoded by k141_487_36.
- (R)-3-hydroxytetradecanoyl-coa <-> H2O + Trans-Tetradec-2-enoyl-CoA in the cytosol. 3 hydroxyacyl Coa dehydratase   3R  3 hydroxytetradecanoyl CoA, encoded by k141_38_9.
- (R)-3-hydroxytetradecanoyl-coa + H2O -> 3 Hydroxytetradecanoic acid + Coenzyme A + H+ in the cytosol. R hydroxy acyl CoA thioesterase  C140, no gene assigned.
- 3 Hydroxytetradecanoic acid + ATP + Coenzyme A -> (R)-3-hydroxytetradecanoyl-coa + AMP + Diphosphate in the cytosol. R 3 Hydroxyacid Acyl CoA Synthetase  C140, encoded by k141_910_23.
- 3 oxo 5Z tetradecenyl CoA + H+ + Nicotinamide adenine dinucleotide phosphate - reduced <-> 3 hydroxy 5Z tetradecenyl CoA + Nicotinamide adenine dinucleotide phosphate in the cytosol. R  Hydroxyacyl CoANADP oxidoreductase, encoded by k141_487_36.
- 3 hydroxy 5Z tetradecenyl CoA <-> H2O + Trans cis tetradeca 2 5 dienoyl CoA in the cytosol. 3 hydroxyacyl Coa dehydratase   3R  3 hydroxy  5Z  tetradecenyl CoA, encoded by k141_38_9.
- 3 hydroxy 5Z tetradecenyl CoA + H2O -> 3 hydroxy 5Z tetradecenic acid + Coenzyme A + H+ in the cytosol. R hydroxy acyl CoA thioesterase  C141, no gene assigned.
- 3 hydroxy 5Z tetradecenic acid + ATP + Coenzyme A -> 3 hydroxy 5Z tetradecenyl CoA + AMP + Diphosphate in the cytosol. R 3 Hydroxyacid Acyl CoA Synthetase  C141, encoded by k141_910_23.
- 3 oxo 7Z tetradecenyl CoA + H+ + Nicotinamide adenine dinucleotide phosphate - reduced <-> (R)-3-hydroxy-cis-myristol-7-eoyl-CoA + Nicotinamide adenine dinucleotide phosphate in the cytosol. R  Hydroxyacyl CoANADP oxidoreductase, encoded by k141_487_36.
- (R)-3-hydroxy-cis-myristol-7-eoyl-CoA <-> H2O + Trans cis tetradeca 2 7 dienoyl CoA in the cytosol. 3 hydroxyacyl Coa dehydratase   3R  3 hydroxy  7Z  tetradecenyl CoA, encoded by k141_38_9.
- (R)-3-hydroxy-cis-myristol-7-eoyl-CoA + H2O -> 3 hydroxy cis myristol 7 en + Coenzyme A + H+ in the cytosol. R hydroxy acyl CoA thioesterase  C141, no gene assigned.
- 3 hydroxy cis myristol 7 en + ATP + Coenzyme A -> (R)-3-hydroxy-cis-myristol-7-eoyl-CoA + AMP + Diphosphate in the cytosol. R 3 Hydroxyacid Acyl CoA Synthetase  C141, encoded by k141_910_23.
- 3 oxo 5Z 8Z tetradec dienyl CoA + H+ + Nicotinamide adenine dinucleotide phosphate - reduced <-> 3 hydroxy 5Z 8Z tetradecedienyl CoA + Nicotinamide adenine dinucleotide phosphate in the cytosol. R  Hydroxyacyl CoANADP oxidoreductase, encoded by k141_487_36.
- 3 hydroxy 5Z 8Z tetradecedienyl CoA <-> H2O + Trans cis cis tetradec 2 5 8 trienoyl CoA in the cytosol. 3 hydroxyacyl Coa dehydratase   3R  3 hydroxy 5Z 8Z  tetradecedienyl CoA, encoded by k141_38_9.
- 3 hydroxy 5Z 8Z tetradecedienyl CoA + H2O -> 3 hydroxy 5Z 8Z tetradecedienic acid + Coenzyme A + H+ in the cytosol. R hydroxy acyl CoA thioesterase  C142, no gene assigned.
- 3 hydroxy 5Z 8Z tetradecedienic acid + ATP + Coenzyme A -> 3 hydroxy 5Z 8Z tetradecedienyl CoA + AMP + Diphosphate in the cytosol. R 3 Hydroxyacid Acyl CoA Synthetase  C142, encoded by k141_910_23.
- 3-Oxohexanoyl-CoA + H+ + Nicotinamide adenine dinucleotide phosphate - reduced <-> (R)-Hydroxyhexanoyl-CoA + Nicotinamide adenine dinucleotide phosphate in the cytosol. 3R  3 Hydroxyacyl CoANADP oxidoreductase (EC 1.1.1.36), encoded by k141_487_36.
- (R)-Hydroxyhexanoyl-CoA <-> H2O + Trans-Hex-2-enoyl-CoA in the cytosol. 3 hydroxyacyl Coa dehydratase   3R  3 hydroxyhexanoyl CoA, encoded by k141_38_9.
- (R)-Hydroxyhexanoyl-CoA + H2O -> 3 hydroxyhexanoic acid + Coenzyme A + H+ in the cytosol. R hydroxy acyl CoA thioesterase  C60, no gene assigned.
- 3 hydroxyhexanoic acid + ATP + Coenzyme A -> (R)-Hydroxyhexanoyl-CoA + AMP + Diphosphate in the cytosol. R 3 Hydroxyacid Acyl CoA Synthetase  C60, encoded by k141_910_23.
- 3 oxoheptanoyl CoA + H+ + Nicotinamide adenine dinucleotide phosphate - reduced <-> 3 Hydroxyheptanoyl CoA + Nicotinamide adenine dinucleotide phosphate in the cytosol. 3R  3 Hydroxyacyl CoANADP oxidoreductase, encoded by k141_487_36.
- 3 Hydroxyheptanoyl CoA <-> H2O + Hep 2 enoyl CoA in the cytosol. 3 hydroxyacyl Coa dehydratase   3R  3 hydroxyheptanoyl CoA, encoded by k141_38_9.
- 3 Hydroxyheptanoyl CoA + H2O -> 3 hydroxyheptanoic acid + Coenzyme A + H+ in the cytosol. R hydroxy acyl CoA thioesterase  C70, no gene assigned.
- 3 hydroxyheptanoic acid + ATP + Coenzyme A -> 3 Hydroxyheptanoyl CoA + AMP + Diphosphate in the cytosol. R 3 Hydroxyacid Acyl CoA Synthetase  C70, encoded by k141_910_23.
- 3 Oxononanoyl CoA + H+ + Nicotinamide adenine dinucleotide phosphate - reduced <-> 3 Hydroxynonanoyl CoA + Nicotinamide adenine dinucleotide phosphate in the cytosol. 3R  3 Hydroxyacyl CoANADP oxidoreductase, encoded by k141_487_36.
- 3 Hydroxynonanoyl CoA <-> H2O + Nona 2 enoyl CoA in the cytosol. 3 hydroxyacyl Coa dehydratase   3R  3 hydroxynonanoyl CoA, encoded by k141_38_9.
- 3 Hydroxynonanoyl CoA + H2O -> 3 hydroxynonanoic acid + Coenzyme A + H+ in the cytosol. R hydroxy acyl CoA thioesterase  C90, no gene assigned.
- 3 hydroxynonanoic acid + ATP + Coenzyme A -> 3 Hydroxynonanoyl CoA + AMP + Diphosphate in the cytosol. R 3 Hydroxyacid Acyl CoA Synthetase  C90, encoded by k141_910_23.
- 3 Oxophenyldecanoyl CoA + H+ + Nicotinamide adenine dinucleotide phosphate - reduced <-> 3 Hydroxyphenyldecanoyl CoA + Nicotinamide adenine dinucleotide phosphate in the cytosol. R  Hydroxyacyl CoANADP oxidoreductase, encoded by k141_487_36.
- 3 Hydroxyphenyldecanoyl CoA <-> H2O + Phenyl deca 2 enoyl CoA in the cytosol. 3 hydroxyacyl Coa dehydratase   3R  3 hydroxyphenyldecanoyl CoA, encoded by k141_38_9.
- 3 Hydroxyphenyldecanoyl CoA + H2O -> 3 Hydroxy 10 phenyldecanoic acid + Coenzyme A + H+ in the cytosol. R hydroxy phenyl acyl CoA thioesterase  Phenyl C100, no gene assigned.
- 3 Hydroxy 10 phenyldecanoic acid + ATP + Coenzyme A -> 3 Hydroxyphenyldecanoyl CoA + AMP + Diphosphate in the cytosol. R 3 Hydroxyacid Acyl CoA Synthetase  Phenyl C100, encoded by k141_910_23.
- 3 Oxophenylbutanoyl CoA + H+ + Nicotinamide adenine dinucleotide phosphate - reduced <-> 3 Hydroxyphenylbutanoyl CoA + Nicotinamide adenine dinucleotide phosphate in the cytosol. R  Hydroxyacyl CoANADP oxidoreductase, encoded by k141_487_36.
- 3 Hydroxyphenylbutanoyl CoA <-> H2O + 4 Phenyl but 2 enoyl CoA in the cytosol. 3 hydroxyacyl Coa dehydratase   3R  3 hydroxyphenylbutanoyl CoA, encoded by k141_38_9.
- 3 Hydroxyphenylbutanoyl CoA + H2O -> 3 Hydroxyphenylbutanoic acid + Coenzyme A + H+ in the cytosol. R hydroxy phenyl acyl CoA thioesterase  Phenyl C40, no gene assigned.
- 3 Hydroxyphenylbutanoic acid + ATP + Coenzyme A -> 3 Hydroxyphenylbutanoyl CoA + AMP + Diphosphate in the cytosol. R 3 Hydroxyacid Acyl CoA Synthetase  Phenyl C40, encoded by k141_910_23.
- 3 Oxophenylpentanoyl CoA + H+ + Nicotinamide adenine dinucleotide phosphate - reduced <-> 3 Hydroxyphenylpentanoyl CoA + Nicotinamide adenine dinucleotide phosphate in the cytosol. R  Hydroxyacyl CoANADP oxidoreductase, encoded by k141_487_36.
- 3 Hydroxyphenylpentanoyl CoA <-> H2O + Phenyl pent 2 enoyl CoA in the cytosol. 3 hydroxyacyl Coa dehydratase   3R  3 hydroxyphenylpentanoyl CoA, encoded by k141_38_9.
- 3 Hydroxyphenylpentanoyl CoA + H2O -> 3 Hydroxy 5 phenylpentanoic acic + Coenzyme A + H+ in the cytosol. R hydroxy phenyl acyl CoA thioesterase  Phenyl C50, no gene assigned.
- 3 Hydroxy 5 phenylpentanoic acic + ATP + Coenzyme A -> 3 Hydroxyphenylpentanoyl CoA + AMP + Diphosphate in the cytosol. R 3 Hydroxyacid Acyl CoA Synthetase  Phenyl C50, encoded by k141_910_23.
- 3 Oxophenylhexanoyl CoA + H+ + Nicotinamide adenine dinucleotide phosphate - reduced <-> 3 Hydroxyphenylhexanoyl CoA + Nicotinamide adenine dinucleotide phosphate in the cytosol. R  Hydroxyacyl CoANADP oxidoreductase, encoded by k141_487_36.
- 3 Hydroxyphenylhexanoyl CoA <-> H2O + Phenyl hexa 2 enoyl CoA in the cytosol. 3 hydroxyacyl Coa dehydratase   3R  3 hydroxyphenylhexanoyl CoA, encoded by k141_38_9.
- 3 Hydroxyphenylhexanoyl CoA + H2O -> 3 Hydroxy 6 phenylhexanoic acid + Coenzyme A + H+ in the cytosol. R hydroxy phenyl acyl CoA thioesterase  Phenyl C60, no gene assigned.
- 3 Hydroxy 6 phenylhexanoic acid + ATP + Coenzyme A -> 3 Hydroxyphenylhexanoyl CoA + AMP + Diphosphate in the cytosol. R 3 Hydroxyacid Acyl CoA Synthetase  Phenyl C60, encoded by k141_910_23.
- 3 Oxophenylheptanoyl CoA + H+ + Nicotinamide adenine dinucleotide phosphate - reduced <-> 3 Hydroxyphenylheptanoyl CoA + Nicotinamide adenine dinucleotide phosphate in the cytosol. R  Hydroxyacyl CoANADP oxidoreductase, encoded by k141_487_36.
- 3 Hydroxyphenylheptanoyl CoA <-> H2O + Phenyl hepta 2 enoyl CoA in the cytosol. 3 hydroxyacyl Coa dehydratase   3R  3 hydroxyphenylheptanoyl CoA, encoded by k141_38_9.
- 3 Hydroxyphenylheptanoyl CoA + H2O -> 3 Hydroxy 7 phenylheptanoic acid + Coenzyme A + H+ in the cytosol. R hydroxy phenyl acyl CoA thioesterase  Phenyl C70, no gene assigned.
- 3 Hydroxy 7 phenylheptanoic acid + ATP + Coenzyme A -> 3 Hydroxyphenylheptanoyl CoA + AMP + Diphosphate in the cytosol. R 3 Hydroxyacid Acyl CoA Synthetase  Phenyl C70, encoded by k141_910_23.
- 3 Oxophenyloctanoyl CoA + H+ + Nicotinamide adenine dinucleotide phosphate - reduced <-> 3 Hydroxyphenyloctanoyl CoA + Nicotinamide adenine dinucleotide phosphate in the cytosol. R  Hydroxyacyl CoANADP oxidoreductase, encoded by k141_487_36.
- 3 Hydroxyphenyloctanoyl CoA <-> H2O + Phenyl octa 2 enoyl CoA in the cytosol. 3 hydroxyacyl Coa dehydratase   3R  3 hydroxyphenyloctanoyl CoA, encoded by k141_38_9.
- 3 Hydroxyphenyloctanoyl CoA + H2O -> 3 Hydroxy 8 phenyloctanoic acid + Coenzyme A + H+ in the cytosol. R hydroxy phenyl acyl CoA thioesterase  Phenyl C80, no gene assigned.
- 3 Hydroxy 8 phenyloctanoic acid + ATP + Coenzyme A -> 3 Hydroxyphenyloctanoyl CoA + AMP + Diphosphate in the cytosol. R 3 Hydroxyacid Acyl CoA Synthetase  Phenyl C80, encoded by k141_910_23.
- 3 Oxophenylnonanoyl CoA + H+ + Nicotinamide adenine dinucleotide phosphate - reduced <-> 3 Hydroxyphenylnonanoyl CoA + Nicotinamide adenine dinucleotide phosphate in the cytosol. R  Hydroxyacyl CoANADP oxidoreductase, encoded by k141_487_36.
- 3 Hydroxyphenylnonanoyl CoA <-> H2O + Phenyl nona 2 enoyl CoA in the cytosol. 3 hydroxyacyl Coa dehydratase   3R  3 hydroxyphenylnonanoyl CoA, encoded by k141_38_9.
- 3 Hydroxyphenylnonanoyl CoA + H2O -> 3 Hydroxy 9 phenylnonanoic acid + Coenzyme A + H+ in the cytosol. R hydroxy phenyl acyl CoA thioesterase  Phenyl C90, no gene assigned.
- 3 Hydroxy 9 phenylnonanoic acid + ATP + Coenzyme A -> 3 Hydroxyphenylnonanoyl CoA + AMP + Diphosphate in the cytosol. R 3 Hydroxyacid Acyl CoA Synthetase  Phenyl C90, encoded by k141_910_23.
- 3 Oxo 6 acetylthiohexanoyl CoA + H+ + Nicotinamide adenine dinucleotide phosphate - reduced <-> 3 Hydroxy 6 acetylthiohexanoyl CoA + Nicotinamide adenine dinucleotide phosphate in the cytosol. R  Hydroxyacyl CoANADP oxidoreductase, encoded by k141_487_36.
- 3 Hydroxy 6 acetylthiohexanoyl CoA <-> 6 acetylthiohex 2 enoyl CoA + H2O in the cytosol. 3 hydroxyacyl Coa dehydratase   3R  3 hydroxy 6 acetylthiohexanoyl CoA, encoded by k141_38_9.
- 3 Hydroxy 6 acetylthiohexanoyl CoA + H2O -> 3 Hydroxy 6acetylthiohexanoic acid + Coenzyme A + H+ in the cytosol. R hydroxy acetylthio acyl CoA thioesterase  Acetylthio C60, no gene assigned.
- 3 Hydroxy 6acetylthiohexanoic acid + ATP + Coenzyme A -> 3 Hydroxy 6 acetylthiohexanoyl CoA + AMP + Diphosphate in the cytosol. R 3 Hydroxyacid Acyl CoA Synthetase  Acetylthio C60, encoded by k141_910_23.
- 3 Hydroxyhexadecanoic acid + ATP + Coenzyme A -> 3 Hydroxyhexadecanoyl CoA + AMP + Diphosphate in the cytosol. R 3 Hydroxyacid Acyl CoA Synthetase  C160, encoded by k141_910_23.
- 3 Hydroxyhexadecanoyl CoA <-> H2O + Trans-Hexadec-2-enoyl-CoA in the cytosol. 3 hydroxyacyl Coa dehydratase   3R  3 hydroxyhexadecanoyl CoA, encoded by k141_38_9.
- 3 Hydroxyhexadecanoyl CoA + H2O -> 3 Hydroxyhexadecanoic acid + Coenzyme A + H+ in the cytosol. R hydroxy acyl CoA thioesterase  C160, no gene assigned.
- 3 Hydroxypentanoic acid + ATP + Coenzyme A -> 3 Hydroxpypentoyl CoA + AMP + Diphosphate in the cytosol. R 3 Hydroxyacid Acyl CoA Synthetase  C50, encoded by k141_910_23.
- 3 Hydroxpypentoyl CoA <-> H2O + Pent-2-enoyl-CoA in the cytosol. 3 hydroxyacyl Coa dehydratase   3R  3 hydroxypentanoyl CoA, encoded by k141_38_9.
- 3 Hydroxpypentoyl CoA + H2O -> 3 Hydroxypentanoic acid + Coenzyme A + H+ in the cytosol. R hydroxy acyl CoA thioesterase  C50, no gene assigned.
- 3 Hydroxy 4 acetylthiobutanoic acid + ATP + Coenzyme A -> 3 Hydroxy 4 acetylthiobutanyl CoA + AMP + Diphosphate in the cytosol. R 3 Hydroxyacid Acyl CoA Synthetase  Acetylthio C40, encoded by k141_910_23.
- 3 Hydroxy 4 acetylthiobutanyl CoA <-> 4 acetylthiobut 2 enoyl CoA + H2O in the cytosol. 3 hydroxyacyl Coa dehydratase   3R  3 hydroxy 4 acetylthiobutanoyl CoA, encoded by k141_38_9.
- 3 Hydroxy 4 acetylthiobutanyl CoA + H2O -> 3 Hydroxy 4 acetylthiobutanoic acid + Coenzyme A + H+ in the cytosol. R hydroxy acetylthio acyl CoA thioesterase  Acetylthio C40, no gene assigned.